NT5004 (franciscozorrilla/melanie_screen_GEMs): Glutamate metabolism
Organism: an organism or community that the file does not name
7 reactions and 10 genes.
The model file names no subsystems; reactions are grouped by the subsystem or pathway that their identifiers have in BiGG, VMH, KEGG or MetaCyc, so a group may be only a fragment of its pathway.

reaction | equation | compartment | EC | gene rule | PMID
Glutaminase | L-Glutamine + H2O → L-Glutamate + Ammonium | periplasm | 6.3.5.5 | NZ_CP040530_1_3234 or NZ_CP040530_1_617 | -
Glutamine synthetase | ATP + L-Glutamate + Ammonium → ADP + L-Glutamine + H+ + Phosphate | cytosol | 6.3.1.2 | NZ_CP040530_1_3249 or NZ_CP040530_1_3503 | -
Glutaminase | L-Glutamine + H2O → L-Glutamate + Ammonium | cytosol | 6.3.5.5 | NZ_CP040530_1_3486 or NZ_CP040530_1_431 or NZ_CP040530_1_617 | -
Glutamate Decarboxylase | L-Glutamate + H+ → 4-Aminobutanoate + CO2 | cytosol | 4.1.1.15 | NZ_CP040530_1_430 | -
Glutamate dehydrogenase  NAD | L-Glutamate + H2O + NAD+ → 2-Oxoglutarate + H+ + NADH + Ammonium | cytosol | 1.4.1.4 | NZ_CP040530_1_4708 | -
Glutamate dehydrogenase (NADP) | L-Glutamate + H2O + NADP+ ⇌ 2-Oxoglutarate + H+ + NADPH + Ammonium | cytosol | 1.4.1.4 | NZ_CP040530_1_4708 | -
Glutamate synthase (NADPH) | 2-Oxoglutarate + L-Glutamine + H+ + NADPH → 2 L-Glutamate + NADP+ | cytosol | 1.4.1.13 | NZ_CP040530_1_3259 or (NZ_CP040530_1_3259 and NZ_CP040530_1_3260) | -

Genes: NZ_CP040530_1_3249, NZ_CP040530_1_3503, NZ_CP040530_1_430, NZ_CP040530_1_4708, NZ_CP040530_1_3486, NZ_CP040530_1_431, NZ_CP040530_1_617, NZ_CP040530_1_3234, NZ_CP040530_1_3259, NZ_CP040530_1_3260